One subsystem of 329854.0 (lanl/friendlyNets), a genome-scale metabolic model of Bacteroides intestinalis: 10 reactions and 8 genes.
The model file names no subsystems; reactions are grouped by the subsystem or pathway that their identifiers have in BiGG, VMH, KEGG or MetaCyc, so a group may be only a fragment of its pathway.

- NADP + 5-Methyltetrahydrofolate <=> NADPH + 5-10-Methylenetetrahydrofolate + H+ in the cytosol. 5-methyltetrahydrofolate:NADP+ oxidoreductase (EC 1.5.1.20), encoded by UCB41414.1.
- NADP + 5-10-Methylenetetrahydrofolate <=> 5-10-Methenyltetrahydrofolate + NADPH in the cytosol. 5,10-methylenetetrahydrofolate:NADP+ oxidoreductase (EC 1.5.1.5), encoded by UCB38258.1.
- H2O + 5-10-Methenyltetrahydrofolate <=> H+ + 10-Formyltetrahydrofolate in the cytosol. 5,10-Methenyltetrahydrofolate 5-hydrolase(decyclizing) (EC 3.5.4.9), encoded by UCB38258.1.
- NH3 + 5-10-Methenyltetrahydrofolate => 5-Formiminotetrahydrofolate + 2 H+ in the cytosol. 5-Formiminotetrahydrofolate ammonia-lyase (cyclizing) (EC 4.3.1.4), encoded by UCB41343.1.
- N-Formyl-GAR + 2 H+ + Tetrahydrofolate <=> GAR + H2O + 5-10-Methenyltetrahydrofolate in the cytosol. rxn03005 (EC 2.1.2.2), encoded by UCB40538.1.
- H2O + 5-10-Methenyltetrahydrofolate <=> H+ + 5-Formyltetrahydrofolate in the cytosol. S-Aminomethyldihydrolipoylprotein:(6S)-tetrahydrofolate aminomethyltransferase (ammonia-forming) (EC 2.1.2.10), encoded by UCB38889.1.
- 5-Formyltetrahydrofolate + ATP => ADP + Phosphate + 5-10-Methenyltetrahydrofolate in the cytosol. 5-Formyltetrahydrofolate cyclo-ligase (ADP-forming) (EC 6.3.3.2), encoded by UCB41781.1.
- ATP + Formate + Tetrahydrofolate => ADP + Phosphate + 10-Formyltetrahydrofolate in the cytosol. Formate:tetrahydrofolate ligase (ADP-forming) (EC 6.3.4.3), encoded by UCB38890.1.
- NADP + Tetrahydrofolate <=> NADPH + H+ + Dihydrofolate in the cytosol. 5,6,7,8-Tetrahydrofolate:NADP+ oxidoreductase (EC 1.5.1.3), encoded by UCB39845.1.
- Dihydrofolate + NADP <=> Folate + NADPH + H+ in the cytosol. Dihydrofolate:NADP+ oxidoreductase (EC 1.5.1.3), encoded by UCB39845.1.

Genes: UCB41414.1, UCB38258.1, UCB41343.1, UCB41781.1, UCB38890.1, UCB40538.1, UCB38889.1, UCB39845.1

Subsystem: One carbon pool by folate